One subsystem of Path2Models BMID000000142821, a genome-scale metabolic model of Chlamydia trachomatis L2b/Ams2: 48 reactions and 38 genes.
The model assigns no subsystems; reactions are grouped by the KEGG pathway of their KEGG reaction, so a group may be only a fragment of its pathway. Arrows are two-way because the pipeline did not curate directions.

1. ATP:pyruvate 2-O-phosphotransferase, EC 2.7.1.40
   pyruvate + ATP ⇌ H(+) + ADP + phosphoenolpyruvate  (intracellular)
   Genes: L2BAMS2_00342 or L2BAMS2_00525 or MetaCyc_GJU4_351_MONOMER

2. GTP:pyruvate 2-O-phosphotransferase, EC 2.7.1.40
   H(+) + pyruvate + GTP ⇌ H(+) + GDP(2-) + phosphoenolpyruvate  (intracellular)
   Genes: L2BAMS2_00342 or L2BAMS2_00525

3. 2'-Deoxyguanosine 5'-diphosphate:oxidized-thioredoxin 2'-oxidoreductase, EC 1.17.4.1
   thioredoxin + GDP(2-) ⇌ thioredoxin disulfide + H2O + dGDP  (intracellular)
   Genes: L2BAMS2_00880 or L2BAMS2_00881 or MetaCyc_GJU4_880_MONOMER or MetaCyc_GJU4_881_MONOMER

4. ATP:dGMP phosphotransferase, EC 2.7.4.12, 2.7.4.8
   dGDP + ADP ⇌ ATP + dGMP(2-)  (intracellular)
   Genes: L2BAMS2_00032

5. 2'-Deoxyguanosine 5'-monophosphate phosphohydrolase, EC 3.1.3.2, 3.1.3.31, 3.1.3.5, 3.1.3.6, 3.6.1.11
   H2O + dGMP(2-) ⇌ 2'-deoxyguanosine + phosphate  (intracellular)
   Genes: L2BAMS2_00221

6. ATP:deoxyguanosine 5'-phosphotransferase, EC 2.7.1.113, 2.7.1.74
   H(+) + dGMP(2-) + ADP ⇌ ATP + 2'-deoxyguanosine  (intracellular)
   Genes: L2BAMS2_00221

7. 2'-Deoxyguanosine 5'-triphosphate diphosphohydrolase, EC 3.5.4.25, 3.6.1.-, 3.6.1.19, 3.6.1.23, 3.6.1.55, 3.6.1.56
   H2O + dGTP(3-) ⇌ H(+) + diphosphate(3-) + dGMP(2-)  (intracellular)
   Genes: L2BAMS2_00635

8. ATP:polynucleotide adenylyltransferase, EC 2.7.7.19, 2.7.7.48, 2.7.7.6
   ATP + A 3'-phosphopolynucleotide ⇌ diphosphate(3-) + A 3'-phosphopolynucleotide  (intracellular)
   Genes: L2BAMS2_00319 or L2BAMS2_00320 or L2BAMS2_00533

9. polyribonucleotide:phosphate adenylyltransferase, EC 2.7.7.8
   A 3'-phosphopolynucleotide + phosphate ⇌ A 3'-phosphopolynucleotide + ADP  (intracellular)
   Genes: L2BAMS2_00896

10. polyribonucleotide:phosphate guanylyltransferase, EC 2.7.7.8
   A 3'-phosphopolynucleotide + phosphate ⇌ GDP(2-) + A 3'-phosphopolynucleotide  (intracellular)
   Genes: L2BAMS2_00896

11. GTP:RNA guanylyltransferase (DNA-directed), EC 2.7.7.48, 2.7.7.6
   A 3'-phosphopolynucleotide + GTP ⇌ diphosphate(3-) + A 3'-phosphopolynucleotide  (intracellular)
   Genes: L2BAMS2_00319 or L2BAMS2_00320 or L2BAMS2_00533

12. Deoxyadenosine 5'-triphosphate:DNA deoxynucleotidyltransferase (DNA-directed), EC 2.7.7.7
   diphosphate(3-) + DNA ⇌ dATP + DNA  (intracellular)
   Genes: L2BAMS2_00049 or L2BAMS2_00078 or L2BAMS2_00188 or L2BAMS2_00266 or L2BAMS2_00344 or L2BAMS2_00517 or L2BAMS2_00562 or L2BAMS2_00572

13. ATP:dADP phosphotransferase, EC 2.7.4.6
   ATP + dADP ⇌ dATP + ADP  (intracellular)
   Genes: L2BAMS2_00525 or L2BAMS2_00342 or MetaCyc_GJU4_531_MONOMER

14. dATP:pyruvate 2-O-phosphotransferase, EC 2.7.1.40
   pyruvate + dATP ⇌ H(+) + dADP + phosphoenolpyruvate  (intracellular)
   Genes: L2BAMS2_00342 or L2BAMS2_00525

15. 2'-Deoxyadenosine 5'-diphosphate:oxidized-thioredoxin 2'-oxidoreductase, EC 1.17.4.1
   thioredoxin + ADP ⇌ thioredoxin disulfide + H2O + dADP  (intracellular)
   Genes: L2BAMS2_00880 or L2BAMS2_00881 or MetaCyc_GJU4_880_MONOMER or MetaCyc_GJU4_881_MONOMER

16. ATP:dAMP phosphotransferase, EC 2.7.4.11, 2.7.4.3
   dADP + ADP ⇌ ATP + dAMP  (intracellular)
   Genes: L2BAMS2_00130

17. 2'-Deoxyadenosine 5'-monophosphate phosphohydrolase, EC 3.1.3.5
   H2O + dAMP ⇌ 2'-deoxyadenosine + phosphate  (intracellular)
   Genes: L2BAMS2_00221

18. ATP:deoxyadenosine 5'-phosphotransferase, EC 2.7.1.74, 2.7.1.76
   H(+) + dAMP + ADP ⇌ ATP + 2'-deoxyadenosine  (intracellular)
   Genes: L2BAMS2_00221

19. dGTP:pyruvate 2-O-phosphotransferase, EC 2.7.1.40
   pyruvate + dGTP(3-) ⇌ H(+) + dGDP + phosphoenolpyruvate  (intracellular)
   Genes: L2BAMS2_00342 or L2BAMS2_00525

20. ATP:dGDP phosphotransferase, EC 2.7.4.6
   H(+) + ATP + dGDP ⇌ dGTP(3-) + ADP  (intracellular)
   Genes: L2BAMS2_00525 or L2BAMS2_00342 or MetaCyc_GJU4_531_MONOMER

21. Deoxyguanosine 5'-triphosphate:DNA deoxynucleotidyltransferase (DNA-directed), EC 2.7.7.7
   diphosphate(3-) + DNA ⇌ dGTP(3-) + DNA  (intracellular)
   Genes: L2BAMS2_00049 or L2BAMS2_00078 or L2BAMS2_00188 or L2BAMS2_00266 or L2BAMS2_00344 or L2BAMS2_00517 or L2BAMS2_00562 or L2BAMS2_00572

22. Inosine 5'-triphosphate pyrophosphohydrolase, EC 3.6.1.-, 3.6.1.19, 3.6.1.8
   H2O + ITP(3-) ⇌ H(+) + diphosphate(3-) + IMP(2-)  (intracellular)
   Genes: L2BAMS2_00635

23. Inosine 5'-monophosphate phosphohydrolase, EC 3.1.3.1, 3.1.3.31, 3.1.3.5
   inosine + phosphate ⇌ IMP(2-) + H2O  (intracellular)
   Genes: L2BAMS2_00221 or MetaCyc_GJU4_229_MONOMER

24. IMP:NAD+ oxidoreductase, EC 1.1.1.205
   H(+) + NADH(2-) + 5'-xanthylate(2-) ⇌ IMP(2-) + H2O + NAD(+)  (intracellular)

25. IMP:L-aspartate ligase (GDP-forming), EC 6.3.4.4
   H(+) + IMP(2-) + L-aspartate(1-) + GTP ⇌ 2 H(+) + GDP(2-) + N(6)-(1,2-dicarboxylatoethyl)-AMP(4-) + phosphate  (intracellular)

26. N6-(1,2-dicarboxyethyl)AMP AMP-lyase (fumarate-forming), EC 4.3.2.2
   AMP + fumarate(2-) ⇌ N(6)-(1,2-dicarboxylatoethyl)-AMP(4-)  (intracellular)

27. ATP:GMP phosphotransferase, EC 2.7.4.8
   H(+) + GMP(3-) + ATP ⇌ GDP(2-) + ADP  (intracellular)
   Genes: L2BAMS2_00032 or MetaCyc_GJU4_31_MONOMER

28. ATP:GDP phosphotransferase, EC 2.7.4.6, 2.7.4.8
   H(+) + GTP + ADP ⇌ ATP + GDP(2-)  (intracellular)
   Genes: L2BAMS2_00525 or L2BAMS2_00342 or MetaCyc_GJU4_531_MONOMER

29. GTP diphosphohydrolase (diphosphate-forming), EC 3.5.4.25, 3.6.1.19, 3.6.1.55, 3.6.1.8, 3.6.1.9
   H2O + GTP ⇌ H(+) + diphosphate(3-) + GMP(3-)  (intracellular)
   Genes: L2BAMS2_00635

30. Guanosine 5'-monophosphate phosphohydrolase, EC 3.1.3.1, 3.1.3.2, 3.1.3.25, 3.1.3.31, 3.1.3.5, 3.1.3.6, 3.6.1.11
   guanosine + phosphate ⇌ GMP(3-) + H2O  (intracellular)
   Genes: L2BAMS2_00221 or MetaCyc_GJU4_229_MONOMER

31. GMP:diphosphate 5-phospho-alpha-D-ribosyltransferase, EC 2.4.2.22, 2.4.2.7, 2.4.2.8
   guanine + 5-phosphoribosyl diphosphate ⇌ diphosphate(3-) + GMP(3-)  (intracellular)

32. Xanthosine-5'-phosphate:L-glutamine amido-ligase (AMP-forming), EC 6.3.4.1, 6.3.5.2
   H2O + 5'-xanthylate(2-) + ATP + L-glutamine zwitterion ⇌ 2 H(+) + diphosphate(3-) + GMP(3-) + AMP + L-glutamate  (intracellular)

33. Xanthosine-5'-phosphate:ammonia ligase (AMP-forming), EC 6.3.4.1, 6.3.5.2
   2 H(+) + diphosphate(3-) + GMP(3-) + AMP ⇌ NH4(+) + 5'-xanthylate(2-) + ATP  (intracellular)

34. Xanthosine 5'-phosphate phosphohydrolase, EC 3.1.3.5
   H2O + 5'-xanthylate(2-) ⇌ xanthosine + phosphate  (intracellular)
   Genes: L2BAMS2_00221 or MetaCyc_GJU4_229_MONOMER

35. XTP pyrophosphohydrolase, EC 3.6.1.-, 3.6.1.19
   H(+) + diphosphate(3-) + 5'-xanthylate(2-) ⇌ XTP(3-) + H2O  (intracellular)
   Genes: L2BAMS2_00635

36. 2'-Deoxyinosine-5'-triphosphate pyrophosphohydrolase, EC 3.6.1.-, 3.6.1.19
   dITP + H2O ⇌ H(+) + diphosphate(3-) + dIMP  (intracellular)
   Genes: L2BAMS2_00635

37. AMP:diphosphate phospho-D-ribosyltransferase, EC 2.4.2.7, 2.4.2.8
   adenine + 5-phosphoribosyl diphosphate ⇌ diphosphate(3-) + AMP  (intracellular)

38. ATP:ADP phosphatransferase, EC 2.4.2.12, 2.7.4.6, 3.6.4.10
   ATP + ADP ⇌ ATP + ADP  (intracellular)
   Genes: L2BAMS2_00525 or L2BAMS2_00342

39. ATP:AMP phosphotransferase, EC 2.7.4.3
   AMP + ATP ⇌ 2 ADP  (intracellular)
   Genes: L2BAMS2_00130 or MetaCyc_GJU4_132_MONOMER

40. ATP:IDP phosphotransferase, EC 2.7.4.6
   H(+) + ATP + IDP ⇌ ITP(3-) + ADP  (intracellular)
   Genes: L2BAMS2_00525

41. ATP:dIDP phosphotransferase, EC 2.7.4.6
   dIDP + ATP ⇌ dITP + ADP  (intracellular)
   Genes: L2BAMS2_00525

42. ATP phosphohydrolase, EC 3.6.3.6
   H2O + ATP ⇌ H(+) + ADP + phosphate  (intracellular)
   Genes: L2BAMS2_00309 or L2BAMS2_00310 or L2BAMS2_00311 or L2BAMS2_00312 or L2BAMS2_00313 or L2BAMS2_00315 or MetaCyc_GJU4_935_MONOMER or MetaCyc_GJU4_641_MONOMER

43. ATP:adenylylsulfate 3'-phosphotransferase, EC 2.7.1.25
   H(+) + 3'-phosphoadenosine-5'-phosphosulfate + ADP ⇌ adenosine 5'-phosphosulfate + ATP  (intracellular)
   Genes: L2BAMS2_00822

44. ATP:adenosine 5'-phosphotransferase, EC 2.7.1.20, 2.7.1.74
   H(+) + AMP + ADP ⇌ adenosine + ATP  (intracellular)
   Genes: L2BAMS2_00221

45. Adenosine 5'-monophosphate phosphohydrolase, EC 3.1.3.1, 3.1.3.2, 3.1.3.31, 3.1.3.5, 3.1.3.6, 3.6.1.11, 3.6.1.5, 3.6.1.9
   adenosine + phosphate ⇌ AMP + H2O  (intracellular)
   Genes: L2BAMS2_00221 or MetaCyc_GJU4_229_MONOMER

46. Adenosine:phosphate alpha-D-ribosyltransferase, EC 2.4.2.1, 2.4.2.28
   adenosine + phosphate ⇌ adenine + alpha-D-ribose 1-phosphate(2-)  (intracellular)

47. AMP phosphoribohydrolase, EC 3.2.2.4
   adenine + D-ribose 5-phosphate ⇌ AMP + H2O  (intracellular)
   Genes: L2BAMS2_00798 or MetaCyc_GJU4_799_MONOMER

48. guanosine:phosphate alpha-D-ribosyltransferase, EC 2.4.2.1, 2.4.2.15
   guanine + alpha-D-ribose 1-phosphate(2-) ⇌ guanosine + phosphate  (intracellular)

Subsystem: Purine metabolism